One subsystem of 1144317.0 (lanl/friendlyNets), a genome-scale metabolic model of Acidovorax sp. CF316: 26 reactions and 48 genes.
The model file names no subsystems; reactions are grouped by the subsystem or pathway that their identifiers have in BiGG, VMH, KEGG or MetaCyc, so a group may be only a fragment of its pathway.

1. ATP:L-aspartate 4-phosphotransferase, EC 2.7.2.4
   ATP + L-Aspartate ⇌ 4-Phospho-L-aspartate + ADP  (cytosol)
   Genes: EJE48382.1

2. L-Aspartate-4-semialdehyde:NADP+ oxidoreductase (phosphorylating), EC 1.2.1.11
   NADPH + H+ + 4-Phospho-L-aspartate → NADP + Phosphate + L-Aspartate4-semialdehyde  (cytosol)
   Genes: EJE54228.1

3. L-Homoserine:NAD+ oxidoreductase, EC 1.1.1.3
   L-Homoserine + NAD ⇌ NADH + H+ + L-Aspartate4-semialdehyde  (cytosol)
   Genes: EJE52579.1 or EJE54534.1

4. L-Homoserine:NADP+ oxidoreductase, EC 1.1.1.3
   NADP + L-Homoserine ⇌ NADPH + H+ + L-Aspartate4-semialdehyde  (cytosol)
   Genes: EJE52579.1 or EJE54534.1

5. Aminoacetone:oxygen oxidoreductase(deaminating)(flavin-containing), EC 1.4.3.21, 1.4.3.4
   Aminoacetone + H2O + O2 → 2-Oxopropanal + NH3 + H2O2  (cytosol)
   Genes: EJE48724.1

6. D-Glycerate:NADP+ 2-oxidoreductase, EC 1.1.1.79, 1.1.1.81
   NADP + Glycerate ⇌ Hydroxypyruvate + NADPH + H+  (cytosol)
   Genes: EJE50412.1

7. D-Glycerate:NAD+ 2-oxidoreductase, EC 1.1.1.26, 1.1.1.29, 1.1.1.81
   NAD + Glycerate ⇌ NADH + H+ + Hydroxypyruvate  (cytosol)
   Genes: EJE50412.1

8. ATP:L-homoserine O-phosphotransferase, EC 2.7.1.39
   ATP + L-Homoserine → O-Phospho-L-homoserine + ADP + H+  (cytosol)
   Genes: EJE48648.1 or EJE52813.1

9. O-phospho-L-homoserine phosphate-lyase (adding water;L-threonine-forming), EC 4.2.3.1, 4.2.99.2
   H2O + O-Phospho-L-homoserine → Phosphate + L-Threonine  (cytosol)
   Genes: EJE54535.1

10. L-threonine ammonia-lyase (2-oxobutanoate-forming), EC 4.3.1.19
   L-Threonine → 2-Oxobutyrate + NH3  (cytosol)
   Genes: EJE49204.1 or EJE51513.1

11. L-threonine acetaldehyde-lyase (glycine-forming), EC 4.1.2.5
   L-Threonine ⇌ Glycine + Acetaldehyde  (cytosol)
   Genes: EJE51874.1

12. 5,10-Methylenetetrahydrofolate:glycine hydroxymethyltransferase, EC 2.1.2.1
   H2O + Glycine + 5-10-Methylenetetrahydrofolate ⇌ Tetrahydrofolate + L-Serine  (cytosol)
   Genes: EJE51474.1

13. L-serine ammonia-lyase, EC 4.2.1.13, 4.3.1.17, 4.3.1.19
   L-Serine → NH3 + Pyruvate  (cytosol)
   Genes: EJE53582.1 or EJE54599.1 or EJE49204.1 or EJE51513.1 or (EJE49619.1 and EJE49619.1)

14. L-serine hydro-lyase [adding 1-C-(indol-3-yl)glycerol 3-phosphate; L-tryptophan and glyceraldehyde-3-phosphate-forming], EC 4.2.1.20
   L-Serine + Indoleglycerol phosphate → H2O + L-Tryptophan + Glyceraldehyde3-phosphate  (cytosol)
   Genes: EJE51101.1 and EJE51100.1

15. L-serine hydro-lyase (adding homocysteine; L-cystathionine-forming), EC 4.2.1.22
   L-Serine + Homocysteine → H2O + (2R)-2-azaniumyl-4-{[(2R)-2-azaniumyl-2-carboxylatoethyl]sulfanyl}butanoate  (cytosol)

16. CYSTAGLY-RXN
   H2O + (2R)-2-azaniumyl-4-{[(2R)-2-azaniumyl-2-carboxylatoethyl]sulfanyl}butanoate → NH3 + L-Cysteine + 2-Oxobutyrate  (cytosol)

17. S-aminomethyldihydrolipoylprotein:(6S)-tetrahydrofolate aminomethyltransferase (ammonia-forming), EC 2.1.2.10
   Tetrahydrofolate + S-Aminomethyldihydrolipoylprotein → NH3 + 5-10-Methylenetetrahydrofolate + Dihydrolipolprotein  (cytosol)
   Genes: EJE49267.1 and EJE49266.1

18. dihydrolipoylprotein:NAD+ oxidoreductase, EC 1.8.1.4
   Dihydrolipolprotein + NAD ⇌ Lipoylprotein + NADH + H+  (cytosol)
   Genes: EJE49881.1

19. glycine:lipoylprotein oxidoreductase (decarboxylating and acceptor-aminomethylating), EC 1.4.4.2
   Glycine + H+ + Lipoylprotein → S-Aminomethyldihydrolipoylprotein + CO2  (cytosol)
   Genes: EJE49268.1

20. glycine:oxygen oxidoreductase (deaminating), EC 1.4.3.19, 1.4.3.2, 1.4.3.3
   H2O + O2 + Glycine → NH3 + H2O2 + Glyoxalate  (cytosol)
   Genes: EJE50727.1 or EJE48755.1

21. L-Allothreonine acetaldehyde-lyase, EC 4.1.2.48, 4.1.2.49, 4.1.2.5
   L-Allothreonine ⇌ Glycine + Acetaldehyde  (cytosol)
   Genes: EJE51874.1

22. O-phospho-L-serine phosphohydrolase, EC 3.1.3.3
   phosphoserine + H2O → Phosphate + L-Serine  (cytosol)
   Genes: EJE50075.1 or EJE48535.1 or EJE49614.1 or EJE54603.1 or EJE50992.1

23. 3-Phospho-D-glycerate:NAD+ 2-oxidoreductase, EC 1.1.1.95
   NAD + 3-Phosphoglycerate ⇌ 3-Phosphonooxypyruvate + NADH + H+  (cytosol)
   Genes: EJE50334.1 or EJE52675.1 or EJE49916.1 or EJE50433.1 or EJE54426.1 or EJE50130.1 or EJE50813.1 or EJE52703.1 or EJE53689.1 or EJE49517.1 or EJE51030.1

24. 3-Phosphoserine:2-oxoglutarate aminotransferase, EC 2.6.1.52
   2-Oxoglutarate + phosphoserine ⇌ L-Glutamate + 3-Phosphonooxypyruvate  (cytosol)
   Genes: EJE53438.1

25. D-serine ammonia-lyase, EC 4.3.1.18
   D-Serine → NH3 + Pyruvate  (cytosol)
   Genes: EJE48614.1

26. choline dehydrogenase, EC 1.1.1.1
   NAD + Choline ⇌ Betaine aldehyde + NADH + H+  (cytosol)
   Genes: EJE53489.1 or EJE48404.1 or EJE52400.1 or EJE54665.1 or EJE52864.1 or EJE53108.1

Genes: EJE53582.1, EJE54599.1, EJE49204.1, EJE51513.1, EJE49619.1, EJE49881.1, EJE48382.1, EJE51474.1, EJE50727.1, EJE48755.1, EJE48724.1, EJE52579.1, EJE54534.1, EJE54228.1, EJE50412.1, EJE48648.1, EJE52813.1, EJE50075.1, EJE48535.1, EJE49614.1, EJE54603.1, EJE50992.1, EJE54535.1, EJE49268.1, EJE50334.1, EJE52675.1, EJE49916.1, EJE50433.1, EJE54426.1, EJE50130.1, EJE50813.1, EJE52703.1, EJE53689.1, EJE49517.1, EJE51030.1, EJE49267.1, EJE49266.1, EJE48614.1, EJE51874.1, EJE53489.1, EJE48404.1, EJE52400.1, EJE54665.1, EJE52864.1, EJE53108.1, EJE51101.1, EJE51100.1, EJE53438.1

Subsystem: Glycine, serine and threonine metabolism